One subsystem of LPlantarum (Anna-cell/mimeco), a genome-scale metabolic model of an organism or community that the file does not name: 9 reactions and 4 genes.

reaction | equation | compartment | EC | gene rule | PMID
pyruvate:NAD+ 2-oxidoreductase (CoA-acetylating) | Pyruvate + NAD + CoA => CO2 + NADH + Acetyl-CoA | cytosol | 1.8.1.4, 1.6.4.3 | (WP_003639044.1 and WP_022638187.1) or WP_003640822.1 or WP_003644592.1 | -
glycine synthase | NAD + Glycine + Tetrahydrofolate => CO2 + NADH + NH3 + 5-10-Methylenetetrahydrofolate | cytosol | 1.8.1.4, 1.6.4.3 | WP_003640822.1 | -
Dihydrolipoamide:NAD+ oxidoreductase | NAD + Dihydrolipoamide <=> H+ + NADH + Lipoamide | cytosol | 1.8.1.4, 1.6.4.3 | WP_003640822.1 | -
2-oxoadipate dehydrogenase complex | H+ + NAD + CoA + 2-Oxoadipate => CO2 + NADH + Glutaryl-CoA | cytosol | 1.8.1.4, 1.6.4.3 | WP_003640822.1 or WP_003644592.1 | -
Glutaryl-CoA:dihydrolipoamide S-succinyltransferase | Dihydrolipoamide + Glutaryl-CoA <=> H+ + CoA + S-Glutaryldihydrolipoamide | cytosol | 2.3.1.61 | WP_003644592.1 | -
dihydrolipoylprotein:NAD+ oxidoreductase | NAD + Dihydrolipolprotein <=> H+ + NADH + Lipoylprotein | cytosol | 1.8.1.4, 1.6.4.3 | WP_003640822.1 | -
2-Oxoglutarate dehydrogenase complex | NAD + CoA + 2-Oxoglutarate => CO2 + NADH + Succinyl-CoA | cytosol | 1.8.1.4, 1.6.4.3 | WP_003640822.1 or WP_003644592.1 | -
succinyl-CoA:enzyme N6-(dihydrolipoyl)lysine S-succinyltransferase | Dihydrolipoamide + Succinyl-CoA <=> CoA + S-Succinyldihydrolipoamide | cytosol | 2.3.1.61 | WP_003644592.1 | -
enzyme N6-(dihydrolipoyl)lysine:NAD+ oxidoreductase | NAD + Dihydrolipoamide-E <=> H+ + NADH + Enzyme N6-(lipoyl)lysine | cytosol | 1.8.1.4, 1.6.4.3 | WP_003640822.1 | -

Subsystem: 2-oxoglutarate decarboxylation to succinyl-CoA